Oxidative phosphorylation - Ehrlichia chaffeensis Jax
KEGG pathway echj00190
Organism: Ehrlichia chaffeensis Jax (Prokaryotes > Bacteria > Alphaproteobacteria > Ehrlichia)
Genes are placed on KEGG's reference pathway by orthology. The organism may not use every step.
Class: Metabolism > Energy metabolism

[Reactions]
- Succinate + Quinone => Fumarate + Hydroquinone. Quinone + Succinate <=> Hydroquinone + Fumarate (R02164, EC 1.3.5.1). Catalysed by succinate dehydrogenase flavoprotein subunit: sdhA (ECHJAX_0794); succinate dehydrogenase iron-sulfur subunit: ECHJAX_0793.
- Ubiquinone + NADH + H+ => Ubiquinol + NAD+. Ubiquinone + NADH + H+ + 4 H+ <=> Ubiquinol + NAD+ + 4 H+ (R11945, EC 7.1.1.2). Catalysed by NADH-quinone oxidoreductase subunit A: ECHJAX_0356; NADH-quinone oxidoreductase subunit B: ECHJAX_0355; NADH-quinone oxidoreductase subunit C: nuoC (ECHJAX_0354); NADH-quinone oxidoreductase subunit D: ECHJAX_0517; NADH-quinone oxidoreductase subunit E: nuoE (ECHJAX_0518); NADH-quinone oxidoreductase subunit F: nuoF (ECHJAX_0576); NADH-quinone oxidoreductase subunit G: nuoG (ECHJAX_0515); NADH-quinone oxidoreductase subunit H: ECHJAX_0516; NADH-quinone oxidoreductase subunit I: ECHJAX_0442; NADH-quinone oxidoreductase subunit J: ECHJAX_0573; NADH-quinone oxidoreductase subunit K: ECHJAX_0572; NADH-quinone oxidoreductase subunit L: ECHJAX_0571; NADH-quinone oxidoreductase subunit M: ECHJAX_0570; NADH-quinone oxidoreductase subunit N: ECHJAX_0569.

[Other genes on the map]
- ECHJAX_0002: cytochrome c oxidase subunit III [K02276; EC 7.1.1.9]
- ECHJAX_0088: F-type H+-transporting ATPase subunit b [K02109]
- ECHJAX_0089: F-type H+-transporting ATPase subunit b [K02109]
- ECHJAX_0090: F-type H+-transporting ATPase subunit c [K02110]
- atpB (ECHJAX_0091): ATP synthase F0, A subunit [K02108]
- ECHJAX_0118: cytochrome c oxidase assembly protein subunit 11 [K02258]
- ppa (ECHJAX_0148): inorganic pyrophosphatase [K01507; EC 3.6.1.1]
- cyoE (ECHJAX_0160): protoheme IX farnesyltransferase [K02257; EC 2.5.1.141]
- ctaD (ECHJAX_0161): cytochrome c oxidase, subunit I [K02274; EC 7.1.1.9]
- coxB (ECHJAX_0162): cytochrome c oxidase, subunit II [K02275; EC 7.1.1.9]
- atpG (ECHJAX_0481): ATP synthase F1, gamma subunit [K02115]
- ECHJAX_0552: F-type H+-transporting ATPase subunit epsilon [K02114]
- atpD (ECHJAX_0553): ATP synthase F1, beta subunit [K02112; EC 7.1.2.2, 7.2.2.1]
- ECHJAX_0601: ubiquinol-cytochrome c reductase cytochrome c1 subunit [K00413]
- petB (ECHJAX_0602): cytochrome b [K00412]
- petA (ECHJAX_0603): ubiquinol-cytochrome c reductase, iron-sulfur subunit [K00411; EC 7.1.1.8]
- ECHJAX_0782: cytochrome c [K08738]
- ECHJAX_0814: heme a synthase [K02259; EC 1.17.99.9]
- atpA (ECHJAX_0959): ATP synthase F1, alpha subunit [K02111; EC 7.1.2.2, 7.2.2.1]
- atpH (ECHJAX_0960): ATP synthase F1, delta subunit [K02113]

[Compounds on the reference map, across all species]
H2O; ATP; NAD+; NADH; Oxygen; ADP; Orthophosphate; Diphosphate; Succinate; H+; Fumarate; Triphosphate

[Modules complete in this genome]
- NADH:quinone oxidoreductase, prokaryotes (M00144)
- Cytochrome bc1 complex respiratory unit (M00151)
- Cytochrome c oxidase, prokaryotes (M00155)
- F-type ATPase, prokaryotes and chloroplasts (M00157)
